AGORA2 Staphylococcus epidermidis NIHLM037: Reactions with no subsystem
Organism: Staphylococcus epidermidis NIHLM037
19 reactions and 29 genes.

1. ATP synthase (four protons for one ATP) (ATPS4), EC 3.6.3.14
   ADP [cytosol] + 4 H+ [extracellular space] + phosphate [cytosol] => ATP [cytosol] + H2O [cytosol] + 3 H+ [cytosol]
   Genes: HMPREF9984_RS02125 and HMPREF9984_RS02135 and HMPREF9984_RS02130 and unknown genes and HMPREF9984_RS02120 and unknown gene and HMPREF9984_RS02115

2. cytochrome oxidase bd (ubiquinol-8: 2 protons) (CYTBD), EC 1.10.3.14
   2 H+ [cytosol] + 0.5 O2 [cytosol] + Ubiquinol-8 [cytosol] => H2O [cytosol] + 2 H+ [extracellular space] + Ubiquinone-8 [cytosol]
   Genes: 979210.3.647_19.peg or 979210.3.648_17.peg

3. Fe2 NAD oxidoreductase (FE2DH)
   2 Fe2+ + H+ + NAD+ <=> 2 Fe3+ + NADH  (cytosol)
   Genes: HMPREF9984_RS01950

4. bio1
   0.0079397 10-Formyltetrahydrofolate + 0.0079397 2-Demethylmenaquinone 8 + 0.0079397 5-Methyltetrahydrofolate + 0.0079397 acyl carrier protein + 0.0018061 Peptidoglycan polymer (n subunits) + 0.0079397 Adenosylcobalamin + 0.0018061 Anteisoheptadecanoyllipoteichoic acid (n=24), linked, unsubstituted + 0.0018061 Anteisoheptadecanoyllipoteichoic acid (n=24), linked, N-acetyl-D-glucosamine + 0.0018061 Anteisoheptadecanoyllipoteichoic acid (n=24), linked, D-alanine substituted + 0.0018061 Anteisoheptadecanoyllipoteichoic acid (n=24), linked, glucose substituted + 0.26756 L-alanine + 0.0079397 S-Adenosyl-L-methionine + 0.1934 L-arginine + 0.14833 L-asparagine + 0.14833 L-aspartate + 41.2914 ATP + 0.0079397 calcium(2+) + 0.0079397 Chloride + 0.0085871 cardiolipin (tetraoctadecanoyl, n-C18:0) + 0.0085871 cardiolipin (14-methyl-hexadecanoyl, anteiso-C17) + 0.0085871 cardiolipin (15-methyl-hexadecanoyl, iso-C17) + 0.0079397 CoA + 0.0079397 Co2+ + 0.026124 CTP + 0.0079397 Cu2+ + 0.056954 L-cysteine + 0.01825 dATP + 0.008628 dCTP + 0.008628 dGTP + DNA replication + 0.01825 dTTP + 0.0079397 FAD + 0.0079397 Fe2+ + 0.0079397 Fe3+ + 0.261 L-glutamine + 0.261 L-glutamate + 0.40933 Glycine + 0.0018061 glycerol teichoic acid (n=45), linked, unsubstituted + 0.0018061 glycerol teichoic acid (n=45), linked, D-ala substituted + 0.0018061 glycerol teichoic acid (n=45), linked, glucose substituted + 0.0079397 Reduced glutathione + 0.042403 GTP + 41.257 H+ + 0.081948 L-histidine + 0.0018061 Isoheptadecanoyllipoteichoic acid (n=24), linked, unsubstituted + 0.0018061 Isoheptadecanoyllipoteichoic acid (n=24), linked, N-acetyl-D-glucosamine + 0.0018061 Isoheptadecanoyllipoteichoic acid (n=24), linked, D-alanine substituted + 0.0018061 Isoheptadecanoyllipoteichoic acid (n=24), linked, glucose substituted + 0.27043 L-isoleucine + 0.0079397 potassium + 0.34746 L-leucine + 0.3237 L-lysine + 0.1135 L-methionine + 0.0079397 magnesium + 0.0079397 Mn2+ + 0.0079397 Menaquinone 8 + 0.0079397 NAD+ + 0.0079397 NADP+ + 0.0085871 phosphatidylethanolamine (dioctadecanoyl, n-C18:0) + 0.0085871 Phosphatidylethanolamine (14-methyl-hexadecanoyl, anteiso-C17) + 0.0085871 Phosphatidylethanolamine (15-methyl-hexadecanoyl, iso-C17) + 0.0085871 Phosphatidylglycerol (dioctadecanoyl, n-C18:0) + 0.0085871 Phosphatidylglycerol (14-methyl-hexadecanoyl, anteiso-C17) + 0.0085871 Phosphatidylglycerol (15-methyl-hexadecanoyl, iso-C17) + 0.17619 L-phenylalanine + 0.0079397 Protoheme + 0.16103 L-proline + Protein biosynthesis + 0.0079397 Putrescine + 0.0079397 Pyridoxal 5-phosphate + 0.0079397 Ubiquinone-8 + 0.0079397 Riboflavin + RNA transcription + 0.21675 L-serine + 0.0079397 Siroheme + 0.0079397 sulfate + 0.0079397 Spermidine + 0.0018061 Stearoyllipoteichoic acid (n=24), linked, unsubstituted + 0.0018061 Stearoyllipoteichoic acid (n=24), linked, N-acetyl-D-glucosamine + 0.0018061 Stearoyllipoteichoic acid (n=24), linked, D-alanine substituted + 0.0018061 Stearoyllipoteichoic acid (n=24), linked, glucose substituted + 0.0018061 minor teichoic acid (acetylgalactosamine glucose phosphate, n=30) + 0.0079397 5,6,7,8-Tetrahydrofolate + 0.0079397 Thiamine diphosphate + 0.18684 L-threonine + 0.054496 L-tryptophan + 0.11104 L-tyrosine + 0.0018061 Undecaprenyl diphosphate + 0.028225 UTP + 0.30772 L-valine + 0.0079397 Zinc => 0.0072242 Peptidoglycan polymer (n-1 subunits) + 41.257 ADP + 0.0079397 apoprotein + Produced biomass + 0.0079397 Cobinamide + 0.0079397 5,6-Dimethylbenzimidazole + 45.354 H2O + 41.2491 phosphate + 0.1849 Diphosphate  (cytosol)

5. flavin reductase (NAD) (FLVRx), EC 1.5.1.36, 1.5.1.41
   H+ + NADH + Riboflavin => NAD+ + Reduced riboflavin  (cytosol)
   Genes: HMPREF9984_RS08310

6. hydrogenase (ubiquinone-8: 2 protons) (HYD1), EC 1.12.99.6
   Hydrogen [cytosol] + 2 H+ [cytosol] + Ubiquinone-8 [cytosol] => 2 H+ [extracellular space] + Ubiquinol-8 [cytosol]
   Genes: (WP_002491584.1 or HMPREF9984_RS08425) and unknown genes

7. NADH dehydrogenase (ubiquinone-8 ) (NADH5), EC 1.6.5.3
   H+ + NADH + Ubiquinone-8 => NAD+ + Ubiquinol-8  (cytosol)
   Genes: (HMPREF9984_RS10795 or HMPREF9984_RS10810 or WP_002487575.1 or WP_002475034.1) or HMPREF9984_RS04285

8. NADH dehydrogenase (ubiquinone-8 & 3.5 protons) (NADH6), EC 1.6.5.3
   4.5 H+ [cytosol] + NADH [cytosol] + Ubiquinone-8 [cytosol] => 3.5 H+ [extracellular space] + NAD+ [cytosol] + Ubiquinol-8 [cytosol]
   Genes: HMPREF9984_RS04550

9. NADH dehydrogenase (demethylmenaquinone-8 & 2.8 protons) (NADH8), EC 1.6.5.3
   2-Demethylmenaquinone 8 [cytosol] + 3.8 H+ [cytosol] + NADH [cytosol] => 2-Demethylmenaquinol 8 [cytosol] + 2.8 H+ [extracellular space] + NAD+ [cytosol]
   Genes: HMPREF9984_RS04550

10. NADH dehydrogenase (demethylmenaquinone-8 & 0 protons) (NADH9), EC 1.6.5.3
   2-Demethylmenaquinone 8 + H+ + NADH => 2-Demethylmenaquinol 8 + NAD+  (cytosol)
   Genes: (HMPREF9984_RS10810 or HMPREF9984_RS10795 or WP_002475034.1 or WP_002487575.1) or HMPREF9984_RS04285

11. Nitrate reductase (Ubiquinol-8) (NO3R1), EC 1.7.99.4
   2 H+ [cytosol] + Nitrate [cytosol] + Ubiquinol-8 [cytosol] => H2O [cytosol] + 2 H+ [extracellular space] + Nitrite [cytosol] + Ubiquinone-8 [cytosol]
   Genes: 979210.3.740_1.peg or 979210.3.741_2.peg or 979210.3.742_4.peg or 979210.3.743_3.peg

12. nitrite Reductase (NADH) (NTRIR2x), EC 1.7.1.15
   5 H+ + 3 NADH + Nitrite => 2 H2O + 3 NAD+ + Ammonium  (cytosol)
   Genes: 979210.3.737_49.peg or 979210.3.738_52.peg

13. Nitrite reductase (NADP) (NTRIR2y), EC 1.7.1.4
   5 H+ + 3 NADPH + Nitrite => 2 H2O + 3 NADP+ + Ammonium  (cytosol)
   Genes: 979210.3.737_49.peg or 979210.3.738_52.peg

14. sn-glycerol 3-phosphate:quinone oxidoreductase (SNG3PQOR)
   Glycerol 3-phosphate + Chinone <=> Dihydroxyacetone phosphate + Hydroquinone  (cytosol)
   Genes: WP_002446326.1 or WP_002446477.1

15. Cytochrome oxidase, proton pump (Menaquinol) (CYOmq), EC 1.10.3.12
   4 H+ [cytosol] + Menaquinol 8 [cytosol] + 0.5 O2 [cytosol] => H2O [cytosol] + 4 H+ [extracellular space] + Menaquinone 8 [cytosol]
   Genes: 979210.3.673_12.peg or 979210.3.674_11.peg or 979210.3.675_9.peg or 979210.3.676_10.peg

16. NADH dehydrogenase (menaquinone-8 & 0 protons) (NADH10), EC 1.6.5.3
   H+ + Menaquinone 8 + NADH => Menaquinol 8 + NAD+  (cytosol)
   Genes: (WP_002475034.1 or WP_002487575.1 or HMPREF9984_RS10810 or HMPREF9984_RS10795) or HMPREF9984_RS04285

17. cytochrome oxidase bd (menaquinol-8: 2 protons) (CYTBD2), EC 1.10.3.12
   2 H+ [cytosol] + Menaquinol 8 [cytosol] + 0.5 O2 [cytosol] => H2O [cytosol] + 2 H+ [extracellular space] + Menaquinone 8 [cytosol]
   Genes: 979210.3.647_19.peg or 979210.3.648_17.peg

18. NADH dehydrogenase (menaquinone-8 & 2 protons) (NADH7), EC 1.6.5.3
   3 H+ [cytosol] + Menaquinone 8 [cytosol] + NADH [cytosol] => 2 H+ [extracellular space] + Menaquinol 8 [cytosol] + NAD+ [cytosol]
   Genes: HMPREF9984_RS04550

19. Nitrate reductase (Menaquinol-8) (NO3R2), EC 1.7.99.4
   2 H+ [cytosol] + Menaquinol 8 [cytosol] + Nitrate [cytosol] => H2O [cytosol] + 2 H+ [extracellular space] + Menaquinone 8 [cytosol] + Nitrite [cytosol]
   Genes: 979210.3.740_1.peg or 979210.3.741_2.peg or 979210.3.742_4.peg or 979210.3.743_3.peg

Genes: HMPREF9984_RS02125, HMPREF9984_RS02135, HMPREF9984_RS02130, HMPREF9984_RS02120, HMPREF9984_RS02115, 979210.3.673_12.peg, 979210.3.674_11.peg, 979210.3.675_9.peg, 979210.3.676_10.peg, 979210.3.647_19.peg, 979210.3.648_17.peg, HMPREF9984_RS01950, HMPREF9984_RS08310, WP_002491584.1, HMPREF9984_RS08425, WP_002475034.1, WP_002487575.1, HMPREF9984_RS10810, HMPREF9984_RS10795, HMPREF9984_RS04285, HMPREF9984_RS04550, 979210.3.740_1.peg, 979210.3.741_2.peg, 979210.3.742_4.peg, 979210.3.743_3.peg, 979210.3.737_49.peg, 979210.3.738_52.peg, WP_002446326.1, WP_002446477.1